Path2Models BMID000000142223: Butanoate metabolism
Organism: Streptococcus thermophilus MN-ZLW-002
7 reactions and 11 genes.
The model assigns no subsystems; reactions are grouped by the KEGG pathway of their KEGG reaction, so a group may be only a fragment of its pathway. Arrows are two-way because the pipeline did not curate directions.

1. acetyl-CoA:acetoacetyl-CoA C-acetyltransferase (thioester-hydrolysing, carboxymethyl-forming), EC 2.3.3.10, 4.1.3.5
   H(+) + CoA + (3S)-3-hydroxy-3-methylglutaryl-CoA(5-) ⇌ acetoacetyl-CoA(4-) + H2O + acetyl-CoA(4-)  (intracellular)
   Genes: Y1U_C0554

2. Acetyl-CoA:formate C-acetyltransferase, EC 1.97.1.4, 2.3.1.54
   CoA + pyruvate ⇌ acetyl-CoA(4-) + formate  (intracellular)
   Genes: Y1U_C1552 or Y1U_C0871 or Y1U_C0872 or Y1U_C0873 or Y1U_C0874

3. pyruvate:ferredoxin 2-oxidoreductase (CoA-acetylating), EC 1.2.7.-, 1.2.7.1
   H(+) + CO(2) + reduced ferredoxin + acetyl-CoA(4-) ⇌ CoA + oxidized ferredoxin + pyruvate  (intracellular)
   Genes: Y1U_C0871 or Y1U_C0872 or Y1U_C0873 or Y1U_C0874 or Y1U_C1552

4. pyruvate:pyruvate acetaldehydetransferase (decarboxylating), EC 2.2.1.6, 4.1.3.18
   H(+) + 2 pyruvate ⇌ CO(2) + 2-acetyllactate  (intracellular)
   Genes: Y1U_C0958 or Y1U_C1757 or Y1U_C1758

5. butanal:NAD+ oxidoreductase (CoA-acylating), EC 1.2.1.10, 1.2.1.57
   H(+) + NADH(2-) + butanoyl-CoA ⇌ butanal + CoA + NAD(+)  (intracellular)
   Genes: Y1U_C1767

6. (R,R)-Butane-2,3-diol:NAD+ oxidoreductase, EC 1.1.1.4
   H(+) + NADH(2-) + (R)-acetoin ⇌ (R,R)-butane-2,3-diol + NAD(+)  (intracellular)
   Genes: Y1U_C0967

7. (R)-Acetoin:NAD+ oxidoreductase, EC 1.1.1.303, 1.1.1.4, 1.1.1.5
   H(+) + NADH(2-) + butane-2,3-dione ⇌ (R)-acetoin + NAD(+)  (intracellular)
   Genes: Y1U_C0967

Genes: Y1U_C0554, Y1U_C0958, Y1U_C1757, Y1U_C1758, Y1U_C1552, Y1U_C0871, Y1U_C0872, Y1U_C0873, Y1U_C0874, Y1U_C1767, Y1U_C0967